bin20.fa_assembly.RAST.mdl (vicru93/Community-scale-metabolic-modelling-in-AD): Sulfur metabolism
Organism: an organism or community that the file does not name
4 reactions and 9 genes.
The model file names no subsystems; reactions are grouped by the subsystem or pathway that their identifiers have in BiGG, VMH, KEGG or MetaCyc, so a group may be only a fragment of its pathway.

1. L-homocysteine hydrogen-sulfide-lyase (deaminating; 2-oxobutanoate-forming), EC 4.4.1.2
   H2O + Homocysteine <=> NH3 + H+ + 2-Oxobutyrate + H2S  (cytosol)
   Genes: bin20.fa_assembly.RAST.CDS.2482 and bin20.fa_assembly.RAST.CDS.2482_mRNA
   Rhea 14502, 14504; KEGG R01283; MetaNetX MNXR106902, MNXR139032

2. AMP,sulfite:thioredoxin-disulfide oxidoreductase(adenosine-5'-phosphosulfate-forming), EC 1.8.4.10
   APS + trdrd => AMP + H+ + Sulfite + trdox  (cytosol)
   Genes: bin20.fa_assembly.RAST.CDS.1086_mRNA and bin20.fa_assembly.RAST.CDS.1086
   Rhea 21979; KEGG R07176; MetaNetX MNXR95901

3. hydrogen-sulfide:NADP+ oxidoreductase, EC 1.8.1.2, 1.8.2.2
   3 NADPH + 3 H+ + Sulfite => 3 H2O + 3 NADP + H2S  (cytosol)
   Genes: bin20.fa_assembly.RAST.CDS.244 and bin20.fa_assembly.RAST.CDS.244_mRNA
   Rhea 13804, 13803; KEGG R00858; MetaNetX MNXR104650

4. adenosine 3',5'-bisphosphate,sulfite:oxidized-thioredoxin oxidoreductase (3'-phosphoadenosine-5'-phosphosulfate -forming), EC 1.8.4.8
   3-phosphoadenylylsulfate + trdrd => Adenosine 3-5-bisphosphate + H+ + Sulfite + trdox  (cytosol)
   Genes: (bin20.fa_assembly.RAST.CDS.4431 and bin20.fa_assembly.RAST.CDS.164 and bin20.fa_assembly.RAST.CDS.1961) or (bin20.fa_assembly.RAST.CDS.1086_mRNA and bin20.fa_assembly.RAST.CDS.1086)
   KEGG R02021; MetaNetX MNXR102376

Genes: bin20.fa_assembly.RAST.CDS.2482, bin20.fa_assembly.RAST.CDS.2482_mRNA, bin20.fa_assembly.RAST.CDS.1086_mRNA, bin20.fa_assembly.RAST.CDS.1086, bin20.fa_assembly.RAST.CDS.4431, bin20.fa_assembly.RAST.CDS.164, bin20.fa_assembly.RAST.CDS.1961, bin20.fa_assembly.RAST.CDS.244, bin20.fa_assembly.RAST.CDS.244_mRNA